Reactions with no subsystem in an organism or community that the file does not name (part 29 of 47)
Subsystem of Mergem of draft translated to metanetx (mergem v1.1.0) (natJimenez/eukaryo_methods), a genome-scale metabolic model of an organism or community that the file does not name. It holds 3532 reactions and 4302 genes.

(continued) gp___ONE____ZERO____ZERO____SEVEN____SIX____ONE____SEVEN____ONE____TWO__ or gp___ONE____ZERO____ZERO____SEVEN____SIX____ZERO____SIX____NINE____SIX__ or gp___ONE____ZERO____ZERO____SEVEN____FIVE____SIX____SIX____SIX____THREE__ or gp___ONE____ZERO____ZERO____SEVEN____FIVE____ONE____TWO____SEVEN____TWO__ or gp___ONE____ZERO____ZERO____SEVEN____FIVE____THREE____FOUR____ONE____EIGHT__ or gp___ONE____ZERO____ZERO____SEVEN____SEVEN____FOUR____NINE____FIVE____ZERO__ or gp___ONE____ZERO____ZERO____SEVEN____FIVE____FOUR____SIX____FIVE____FOUR__ or gp___ONE____ZERO____ZERO____SEVEN____SIX____ONE____EIGHT____SEVEN____EIGHT__ or gp___ONE____ZERO____ZERO____SEVEN____SEVEN____ZERO____NINE____THREE____NINE__ or gp___ONE____ZERO____ZERO____SEVEN____SIX____THREE____ZERO____ONE____TWO__ or gp___ONE____ZERO____ZERO____SEVEN____SIX____THREE____ONE____SIX____SIX__ or gp___ONE____ZERO____ZERO____SEVEN____SEVEN____ONE____ZERO____ZERO____FIVE__ or gp___ONE____ZERO____ZERO____SEVEN____SIX____NINE____ONE____SEVEN____ONE__ or gp___ONE____ZERO____ZERO____SEVEN____FIVE____THREE____NINE____FOUR____THREE__ or gp___ONE____ZERO____ZERO____SEVEN____FIVE____TWO____NINE____SIX____ZERO__ or gp___ONE____ZERO____ZERO____SEVEN____SEVEN____TWO____ONE____FOUR____TWO__ or gp___ONE____ZERO____ZERO____SEVEN____SIX____ZERO____EIGHT____ONE____TWO__ or gp___ONE____ZERO____ZERO____SEVEN____SIX____EIGHT____ONE____TWO____TWO__ or gp___ONE____ZERO____ZERO____SEVEN____SIX____ONE____ONE____TWO____ONE__ or gp___ONE____ZERO____ZERO____SEVEN____FIVE____EIGHT____SIX____EIGHT____THREE__ or gp___ONE____ZERO____ZERO____SEVEN____SEVEN____TWO____THREE____ZERO____FOUR__ or gp___ONE____ZERO____ZERO____SEVEN____SIX____TWO____ONE____SIX____SIX__ or gp___ONE____ZERO____ZERO____SEVEN____SIX____TWO____TWO____FIVE____THREE__ or gp___ONE____ZERO____ZERO____SEVEN____SEVEN____ONE____TWO____SEVEN____FIVE__ or gp___ONE____ZERO____ZERO____SEVEN____SIX____FOUR____EIGHT____NINE____THREE__ or gp___ONE____ZERO____ZERO____SEVEN____FIVE____FOUR____FIVE____FOUR____FOUR__ or gp___ONE____ZERO____ZERO____SEVEN____SEVEN____ONE____NINE____SIX____NINE__ or gp___ONE____ZERO____ZERO____SEVEN____FIVE____SIX____NINE____SEVEN____THREE__ or gp___ONE____ZERO____THREE____ONE____SIX____ONE____ONE____ZERO____FOUR__ or gp___ONE____ZERO____ZERO____SEVEN____SIX____ZERO____FOUR____FIVE____SIX__ or gp___ONE____ZERO____ZERO____SEVEN____SIX____EIGHT____ZERO____NINE____SEVEN__ or gp___ONE____ZERO____ZERO____SEVEN____SIX____THREE____EIGHT____ZERO____TWO__ or gp___ONE____ZERO____ZERO____SEVEN____SEVEN____THREE____ZERO____ZERO____THREE__ or gp___ONE____ZERO____ZERO____SEVEN____FIVE____FOUR____SEVEN____NINE____TWO__ or gp___ONE____ZERO____ZERO____SEVEN____FIVE____THREE____ONE____FOUR____SIX__ or gp___ONE____ZERO____ZERO____SEVEN____FIVE____FIVE____ONE____FIVE____FOUR__ or gp___ONE____ZERO____ZERO____SEVEN____SEVEN____FOUR____ZERO____TWO____EIGHT__ or gp___ONE____ZERO____ZERO____SEVEN____SIX____FIVE____ONE____FIVE____TWO__ or gp___ONE____ZERO____ZERO____SEVEN____SEVEN____ONE____SEVEN____FOUR____ONE__ or gp___ONE____ZERO____ZERO____SEVEN____FIVE____FOUR____TWO____EIGHT____SIX__ or gp___ONE____ZERO____ZERO____SEVEN____SIX____TWO____ONE____NINE____EIGHT__ or gp___ONE____ZERO____ZERO____SEVEN____SIX____SEVEN____SIX____NINE____ONE__ or gp___ONE____ZERO____ZERO____SEVEN____SEVEN____ONE____TWO____NINE____ZERO__ or gp___ONE____ZERO____ZERO____SEVEN____SEVEN____ONE____SEVEN____EIGHT____SEVEN__ or gp___ONE____ZERO____ZERO____SEVEN____SIX____SIX____EIGHT____ONE____ZERO__ or gp___ONE____ZERO____ZERO____SEVEN____SIX____FOUR____TWO____SEVEN____EIGHT__ or gp___ONE____ZERO____ZERO____SEVEN____SIX____NINE____EIGHT____SIX____FIVE__ or gp___ONE____ZERO____ZERO____SEVEN____SIX____ZERO____THREE____SEVEN____ZERO__ or gp___ONE____ZERO____ZERO____SEVEN____SEVEN____FOUR____FOUR____ONE____ONE__ or gp___ONE____ZERO____ZERO____SEVEN____SEVEN____ONE____SEVEN____ZERO____ZERO__ or gp___ONE____ZERO____ZERO____SEVEN____SIX____FIVE____ZERO____FIVE____SEVEN__ or gp___ONE____ONE____THREE____EIGHT____THREE____ZERO____SIX____FOUR____FIVE__ or gp___ONE____ZERO____ZERO____SEVEN____SIX____THREE____TWO____ZERO____THREE__ or gp___ONE____ZERO____ZERO____SEVEN____SIX____ZERO____EIGHT____ONE____FIVE__ or gp___ONE____ZERO____ZERO____SEVEN____FIVE____THREE____TWO____NINE____FOUR__ or gp___ONE____ZERO____ZERO____SEVEN____FIVE____ONE____TWO____SIX____NINE__ or gp___ONE____ZERO____ZERO____SEVEN____SEVEN____TWO____THREE____FIVE____ZERO__ or gp___ONE____ZERO____ZERO____SEVEN____SEVEN____FIVE____ZERO____ZERO____ZERO__ or gp___ONE____ZERO____ZERO____SEVEN____SEVEN____ZERO____NINE____NINE____FIVE__ or gp___ONE____ZERO____ZERO____SEVEN____SEVEN____FOUR____FOUR____ZERO____EIGHT__ or gp___ONE____ZERO____ZERO____SEVEN____FIVE____FOUR____ZERO____EIGHT____FOUR__ or gp___ONE____ZERO____ZERO____SEVEN____SEVEN____TWO____NINE____FIVE____TWO__ or gp___ONE____ZERO____ZERO____SEVEN____FIVE____EIGHT____TWO____ZERO____SIX__ or gp___ONE____ZERO____ZERO____SIX____EIGHT____NINE____FOUR____TWO____FOUR__ or gp___ONE____ZERO____ZERO____SEVEN____SEVEN____ZERO____ONE____ZERO____ZERO__ or gp___ONE____ZERO____ZERO____SEVEN____SEVEN____THREE____ZERO____SEVEN____ZERO__ or gp___ONE____ZERO____ZERO____SEVEN____FIVE____FIVE____SIX____EIGHT____FOUR__ or gp___ONE____ZERO____ZERO____SEVEN____FIVE____SIX____TWO____FOUR____SIX__ or gp___ONE____ZERO____ZERO____SEVEN____SIX____NINE____NINE____ZERO____FIVE__ or gp___ONE____ZERO____ZERO____SEVEN____SIX____THREE____SEVEN____EIGHT____ZERO__ or gp___ONE____ZERO____ZERO____SEVEN____THREE____SIX____FIVE____FIVE____TWO__ or gp___ONE____ZERO____ZERO____SEVEN____SIX____TWO____ZERO____FOUR____THREE__ or gp___ONE____ZERO____ZERO____SIX____EIGHT____NINE____FOUR____FOUR____NINE__ or gp___ONE____ZERO____ZERO____SEVEN____FIVE____TWO____ONE____FOUR____THREE__ or gp___ONE____ZERO____ZERO____SEVEN____FIVE____TWO____FOUR____FOUR____FIVE__ or gp___ONE____ZERO____ZERO____SEVEN____FIVE____TWO____THREE____ZERO____THREE__ or gp___ONE____ZERO____ZERO____SEVEN____SIX____FIVE____TWO____THREE____FIVE__ or gp___ONE____ZERO____ZERO____SEVEN____SIX____FIVE____FIVE____SIX____SEVEN__ or gp___ONE____ZERO____ZERO____SEVEN____SEVEN____FOUR____ZERO____ONE____SIX__ or gp___ONE____ZERO____ZERO____SEVEN____SEVEN____FOUR____EIGHT____FIVE____EIGHT__ or gp___ONE____ZERO____ZERO____SEVEN____SIX____SIX____EIGHT____FIVE____FOUR__ or gp___ONE____ZERO____ZERO____SEVEN____FIVE____SIX____ONE____ZERO____NINE__ or gp___ONE____ZERO____ZERO____SEVEN____FIVE____FIVE____THREE____ZERO____ZERO__ or gp___ONE____ZERO____ZERO____SEVEN____FIVE____SIX____EIGHT____FIVE____TWO__ or gp___ONE____ZERO____ZERO____SEVEN____SEVEN____FOUR____EIGHT____ONE____FIVE__ or gp___ONE____ZERO____ZERO____SEVEN____SEVEN____TWO____TWO____ONE____FOUR__ or gp___ONE____ZERO____ZERO____SIX____EIGHT____NINE____ONE____NINE____ONE__ or gp___ONE____ZERO____ZERO____SEVEN____SEVEN____FOUR____FIVE____TWO____SEVEN__ or gp___ONE____ZERO____ZERO____SEVEN____FIVE____TWO____SIX____ZERO____SIX__ or gp___ONE____ZERO____ZERO____SEVEN____FIVE____THREE____FIVE____FIVE____FIVE__ or gp___ONE____ZERO____ZERO____SEVEN____SEVEN____ZERO____ONE____SEVEN____SEVEN__ or gp___ONE____ZERO____ZERO____SEVEN____FIVE____ZERO____EIGHT____SIX____SIX__ or gp___ONE____ZERO____ZERO____SEVEN____FIVE____EIGHT____EIGHT____TWO____SEVEN__ or gp___ONE____ZERO____ZERO____SEVEN____SIX____ONE____FIVE____NINE____FIVE__ or gp___ONE____ZERO____ZERO____SEVEN____FIVE____FOUR____EIGHT____ZERO____SEVEN__ or gp___ONE____ZERO____ZERO____SEVEN____SIX____SEVEN____TWO____FOUR____FIVE__ or gp___ONE____ZERO____ZERO____SEVEN____SEVEN____ZERO____NINE____TWO____TWO__ or gp___ONE____ZERO____ZERO____SEVEN____SIX____NINE____NINE____EIGHT____EIGHT__ or gp___ONE____ZERO____ZERO____SEVEN____SIX____ZERO____ONE____SIX____ONE__ or gp___ONE____ZERO____ZERO____SEVEN____SIX____FIVE____EIGHT____NINE____ONE__ or gp___ONE____ZERO____ZERO____SEVEN____SIX____FIVE____SIX____ZERO____FIVE__ or gp___ONE____ZERO____THREE____ONE____SIX____ZERO____THREE____TWO____SEVEN__ or gp___ONE____ZERO____ZERO____SEVEN____FIVE____ONE____THREE____FIVE____SIX__ or gp___ONE____ZERO____ZERO____SEVEN____SIX____SEVEN____ZERO____SIX____ONE__ or gp___ONE____ZERO____ZERO____SIX____EIGHT____NINE____THREE____ONE____FIVE__ or gp___ONE____ZERO____ZERO____SEVEN____SIX____NINE____FOUR____ONE____SEVEN__ or gp___ONE____ZERO____ZERO____SEVEN____FIVE____ONE____ONE____EIGHT____FOUR__ or gp___ONE____ZERO____ZERO____SEVEN____SEVEN____THREE____TWO____EIGHT____SEVEN__ or gp___ONE____ZERO____ZERO____SIX____EIGHT____NINE____FOUR____FOUR____ZERO__ or gp___ONE____ZERO____ZERO____SIX____EIGHT____NINE____ZERO____EIGHT____FOUR__ or gp___ONE____ZERO____ZERO____SEVEN____FIVE____FIVE____SEVEN____ONE____FOUR__ or gp___ONE____ZERO____ZERO____SEVEN____SEVEN____TWO____FOUR____SIX____ZERO__ or gp___ONE____ZERO____ZERO____SIX____EIGHT____NINE____ONE____NINE____TWO__ or gp___ONE____ZERO____ZERO____SEVEN____SEVEN____THREE____ONE____TWO____SIX__ or gp___ONE____ZERO____ZERO____SEVEN____FIVE____NINE____ZERO____TWO____SIX__ or gp___ONE____ZERO____ZERO____SEVEN____SEVEN____FOUR____THREE____ZERO____SIX__ or gp___ONE____ZERO____ZERO____SEVEN____FIVE____FOUR____SEVEN____THREE____FOUR__ or gp___ONE____ZERO____ZERO____SEVEN____FIVE____FOUR____EIGHT____SIX____SEVEN__ or gp___ONE____ZERO____ZERO____SEVEN____SEVEN____FOUR____THREE____THREE____THREE__ or gp___ONE____ZERO____ZERO____SEVEN____FIVE____NINE____FIVE____ZERO____SEVEN__ or gp___ONE____ZERO____ZERO____SEVEN____SEVEN____THREE____FOUR____ZERO____ONE__ or gp___ONE____ZERO____ZERO____SEVEN____SIX____SEVEN____ONE____TWO____FOUR__ or gp___ONE____ZERO____ZERO____SEVEN____FIVE____ZERO____FIVE____ZERO____EIGHT__ or gp___ONE____ZERO____ZERO____SEVEN____SIX____SEVEN____FIVE____EIGHT____ZERO__ or gp___ONE____ZERO____ZERO____SEVEN____SEVEN____ONE____THREE____TWO____SIX__ or gp___ONE____ZERO____ZERO____SEVEN____SEVEN____TWO____ONE____TWO____THREE__ or gp___ONE____ZERO____ZERO____SEVEN____FIVE____SIX____FIVE____ZERO____NINE__ or gp___ONE____ZERO____ZERO____SEVEN____SIX____SIX____TWO____THREE____ZERO__ or gp___ONE____ZERO____ZERO____SEVEN____FIVE____FOUR____NINE____SIX____SEVEN__ or gp___ONE____ZERO____ZERO____SEVEN____SEVEN____FOUR____TWO____FOUR____EIGHT__ or gp___ONE____ZERO____ZERO____SEVEN____SEVEN____THREE____SIX____ONE____FOUR__ or gp___ONE____ZERO____ZERO____SEVEN____SIX____ONE____FOUR____SIX____FOUR__ or gp___ONE____ONE____THREE____EIGHT____THREE____ZERO____SIX____SIX____THREE__ or gp___ONE____ZERO____ZERO____SEVEN____FIVE____FOUR____FOUR____SEVEN____THREE__ or gp___ONE____ZERO____ZERO____SEVEN____FIVE____EIGHT____ONE____NINE____SIX__ or gp___ONE____ZERO____ZERO____SEVEN____SIX____EIGHT____FIVE____SIX____FOUR__ or gp___ONE____ZERO____ZERO____SEVEN____SEVEN____ONE____FIVE____FOUR____NINE__ or gp___ONE____ZERO____ZERO____SEVEN____SIX____NINE____SIX____FOUR____THREE__ or gp___ONE____ZERO____ZERO____SEVEN____SEVEN____TWO____SEVEN____SEVEN____ZERO__ or gp___ONE____ZERO____ZERO____SEVEN____SIX____ONE____TWO____TWO____SIX__ or gp___ONE____ZERO____ZERO____SIX____EIGHT____NINE____ZERO____TWO____NINE__ or gp___ONE____ZERO____ZERO____SEVEN____SIX____ZERO____FIVE____FIVE____SEVEN__ or gp___ONE____ZERO____ZERO____SEVEN____SIX____ONE____SIX____FIVE____TWO__ or gp___ONE____ZERO____ZERO____SEVEN____SIX____ONE____SEVEN____TWO____FIVE__ or gp___ONE____ZERO____ZERO____SEVEN____SIX____SEVEN____THREE____TWO____NINE__ or gp___ONE____ZERO____ZERO____SEVEN____SIX____SIX____SEVEN____SIX____NINE__ or gp___ONE____ZERO____ZERO____SEVEN____FIVE____ZERO____NINE____THREE____FIVE__ or gp___ONE____ZERO____ZERO____SEVEN____FIVE____ONE____TWO____NINE____ONE__ or gp___ONE____ZERO____ZERO____SEVEN____SEVEN____ZERO____ZERO____THREE____FOUR__ or gp___ONE____ZERO____ZERO____SEVEN____SEVEN____ONE____TWO____FIVE____SIX__ or gp___ONE____ZERO____ZERO____SEVEN____SIX____NINE____SEVEN____ONE____ZERO__ or gp___ONE____ZERO____ZERO____SEVEN____FIVE____TWO____SIX____FOUR____FOUR__ or gp___ONE____ZERO____ZERO____SEVEN____FIVE____FOUR____EIGHT____EIGHT____THREE__ or gp___ONE____ZERO____ZERO____SEVEN____FIVE____NINE____SEVEN____EIGHT____SEVEN__ or gp___ONE____ZERO____ZERO____SEVEN____SIX____THREE____ONE____FIVE____NINE__ or gp___ONE____ZERO____ZERO____SEVEN____FIVE____EIGHT____TWO____SEVEN____EIGHT__ or gp___ONE____ZERO____ZERO____SEVEN____SIX____ZERO____ZERO____EIGHT____ONE__ or gp___ONE____ZERO____ZERO____SEVEN____FIVE____EIGHT____FIVE____FOUR____TWO__ or gp___ONE____ZERO____ZERO____SEVEN____SIX____SEVEN____SEVEN____THREE____NINE__ or gp___ONE____ZERO____ZERO____SEVEN____FIVE____THREE____EIGHT____EIGHT____ONE__ or gp___ONE____ZERO____ZERO____SEVEN____SIX____FOUR____EIGHT____FOUR____ZERO__ or gp___ONE____ZERO____ZERO____SEVEN____FIVE____ZERO____SEVEN____SEVEN____SIX__ or gp___ONE____ZERO____ZERO____SEVEN____SIX____FIVE____EIGHT____FOUR____ONE__ or gp___ONE____ZERO____ZERO____SEVEN____FIVE____EIGHT____SEVEN____ONE____EIGHT__ or gp___ONE____ZERO____ZERO____SEVEN____FIVE____ONE____ONE____NINE____FOUR__ or gp___ONE____ZERO____ZERO____SEVEN____FIVE____FOUR____NINE____FOUR____ZERO__ or gp___ONE____ZERO____ZERO____SEVEN____FIVE____FOUR____ONE____SIX____FOUR__ or gp___ONE____ZERO____ZERO____SEVEN____SEVEN____TWO____ONE____SIX____EIGHT__ or gp___ONE____ZERO____ZERO____SIX____EIGHT____NINE____FOUR____SIX____EIGHT__ or gp___ONE____ZERO____ZERO____SEVEN____SIX____EIGHT____SIX____FIVE____SIX__ or gp___ONE____ZERO____ZERO____SEVEN____SEVEN____ZERO____TWO____THREE____ONE__ or gp___ONE____ZERO____ZERO____SEVEN____SIX____SIX____NINE____TWO____THREE__ or gp___ONE____ZERO____ZERO____SEVEN____FIVE____ONE____FOUR____NINE____TWO__ or gp___ONE____ZERO____ZERO____SEVEN____SIX____THREE____FOUR____SEVEN____ONE__ or gp___ONE____ZERO____ZERO____SEVEN____SIX____FIVE____SIX____ZERO____THREE__ or gp___ONE____ZERO____ZERO____SEVEN____SEVEN____ZERO____EIGHT____SIX____SEVEN__ or gp___ONE____ZERO____ZERO____SEVEN____FIVE____EIGHT____NINE____ONE____TWO__ or gp___ONE____ZERO____ZERO____SEVEN____SIX____SEVEN____NINE____TWO____NINE__ or gp___ONE____ZERO____ZERO____SEVEN____FIVE____SIX____FOUR____THREE____EIGHT__ or gp___ONE____ZERO____ZERO____SEVEN____FIVE____EIGHT____TWO____THREE____NINE__ or gp___ONE____ZERO____ZERO____SIX____EIGHT____NINE____FOUR____ZERO____FOUR__.
- a c-type cytochrome <-> heme c + an apo-[c-type cytochrome] in the cytosol. holocytochrome-c synthase, encoded by gp_EGW__ONE____FOUR____ONE____FIVE____SIX______FOUR____SIX______ONE__.
- S-adenosyl-L-methionine + L-homocysteine -> L-methionine + S-adenosyl-L-homocysteine + H+ in the cytosol. S-adenosylmethionine:homocysteine S-methyltransferase, encoded by gp_EGW__ZERO____FOUR____TWO____ONE____SEVEN______FOUR____SIX______ONE__.
- L-homoserine -> 2-oxobutanoate + ammonium in the cytosol. HOMOSERDEAM-RXN, encoded by gp_EGW__ZERO____SIX____FIVE____EIGHT____FOUR______FOUR____SIX______ONE__.
- 3 NADPH + 5 H+ + 3 O2 + Protoheme -> Biliverdin cytosol + Carbon monoxide + Fe2+ + 3 H2O + 3 NADP+ in the cytosol. Heme oxygenase 1, encoded by gp___ONE____ZERO____ZERO____SEVEN____FIVE____SIX____EIGHT____SEVEN____TWO__ or gp___ONE____ZERO____ZERO____SEVEN____SEVEN____THREE____SEVEN____TWO____SEVEN__.
- 4 Fe2+ + 4 H+ + O2 -> 4 Iron (Fe3+) + 2 H2O in the cytosol. Ferroxidase, encoded by gp___ONE____ZERO____ZERO____SEVEN____FIVE____THREE____FOUR____THREE____NINE__.
- Biliverdin cytosol + NADPH + H+ -> Bilirubin cytosol + NADP+ in the cytosol. Nad(p)h biliverdin reductase, encoded by gp___ONE____ZERO____ZERO____SEVEN____SIX____EIGHT____NINE____TWO____NINE__ or gp___ONE____ZERO____ZERO____SEVEN____FIVE____ONE____FIVE____TWO____TWO__.
- H+ + Biliverdin cytosol + NADH -> NAD+ + Bilirubin cytosol in the cytosol. Nadh biliverdin reductase, encoded by gp___ONE____ZERO____ZERO____SEVEN____SIX____EIGHT____NINE____TWO____NINE__ or gp___ONE____ZERO____ZERO____SEVEN____FIVE____ONE____FIVE____TWO____TWO__.
- Trans 4 Hydroxy L proline + NAD+ <-> L 1 Pyrroline 3 hydroxy 5 carboxylate + 2 H+ + NADH in the mitochondrion. L hydroxyproline dehydrogenase  NAD   mitochondrial, encoded by gp___ONE____ZERO____ZERO____SEVEN____FIVE____ONE____SIX____SIX____SIX__ or gp___ONE____ZERO____ZERO____SEVEN____SIX____SEVEN____NINE____ONE____NINE__.
- L 1 Pyrroline 3 hydroxy 5 carboxylate + 2 H2O + NAD+ -> L erythro 4 Hydroxyglutamate + NADH + H+ in the mitochondrion. L 1 pyrroline 3 hydroxy 5 carboxylate dehydrogenase, encoded by gp___ONE____ZERO____ZERO____SEVEN____SIX____FOUR____NINE____NINE____FOUR__.
- Trans 4 Hydroxy L proline + NADP+ -> L 1 Pyrroline 3 hydroxy 5 carboxylate + NADPH + 2 H+ in the mitochondrion. L hydroxyproline dehydrogenase  NADP   mitochondrial, encoded by gp___ONE____ZERO____ZERO____SEVEN____FIVE____ONE____SIX____SIX____SIX__ or gp___ONE____ZERO____ZERO____SEVEN____SIX____SEVEN____NINE____ONE____NINE__.
- H2O + Heparan sulfate, degradation product 18 -> Heparan sulfate, degradation product 19 + H+ + Sulfate in the compartment l. Heparan-N-sulfatase, lysosomal, encoded by gp___ONE____ZERO____ZERO____SEVEN____FIVE____FIVE____THREE____NINE____ONE__.
- Cortsn r + NADPH + H+ <-> Crtsl c + NADP+ in the endoplasmic reticulum. 11-beta-hydroxysteroid dehydrogenase type 1, encoded by gp___ONE____ZERO____ZERO____SEVEN____SIX____TWO____FIVE____ZERO____TWO__.
- H+ + Cortsn r + NADH <-> NAD+ + Crtsl c in the endoplasmic reticulum. 11-beta-hydroxysteroid dehydrogenase type 2, encoded by gp___ONE____ZERO____ZERO____SEVEN____SIX____SIX____SEVEN____TWO____FIVE__.
- Estrone cytosol + NADPH + H+ <-> Estradiol c + NADP+ in the cytosol. Testicular 17-beta-hydroxysteroid dehydrogenase, encoded by gp___ONE____ZERO____ZERO____SEVEN____FIVE____ZERO____EIGHT____SIX____SIX__ or gp___ONE____ZERO____ZERO____SEVEN____SIX____SIX____TWO____THREE____ZERO__.
- H+ + Andrstrn c + NADPH + 1.5 O2 -> 2 H2O + 16alpha-hydroxydehydroepiandrosterone + NADP+ in the endoplasmic reticulum. 17-beta-hydroxysteroid dehydrogenase (type 7), encoded by gp___ONE____ZERO____ZERO____SEVEN____SIX____SEVEN____FIVE____EIGHT____ZERO__.
- H+ + 16alpha-hydroxydehydroepiandrosterone + NADH -> 5alpha-androstane-3,17-dione + H2O + NAD+ in the endoplasmic reticulum. 3 beta-hydroxysteroid dehydrogenase type 1, encoded by gp___ONE____ZERO____ZERO____SEVEN____SEVEN____ZERO____NINE____TWO____TWO__ or gp___ONE____ZERO____ZERO____SEVEN____SEVEN____TWO____FIVE____EIGHT____EIGHT__ or gp___ONE____ONE____THREE____EIGHT____THREE____ZERO____SIX____SEVEN____EIGHT__.
- 16alpha-hydroxydehydroepiandrosterone + H+ + NADPH -> H2O + 5alpha-androstane-3,17-dione + NADP+ in the endoplasmic reticulum. 3 beta-hydroxysteroid dehydrogenase type 1, encoded by gp___ONE____ZERO____ZERO____SEVEN____SEVEN____ZERO____NINE____TWO____TWO__ or gp___ONE____ZERO____ZERO____SEVEN____SEVEN____TWO____FIVE____EIGHT____EIGHT__ or gp___ONE____ONE____THREE____EIGHT____THREE____ZERO____SIX____SEVEN____EIGHT__.
- Prgnlone c + NAD+ -> NADH + H+ + Prgstrn c in the cytosol. 3 beta-hydroxysteroid dehydrogenase/delta 5-->4-isomerase type I, encoded by gp___ONE____ZERO____ZERO____SEVEN____SEVEN____ZERO____NINE____TWO____TWO__ or gp___ONE____ZERO____ZERO____SEVEN____SEVEN____TWO____FIVE____EIGHT____EIGHT__ or gp___ONE____ONE____THREE____EIGHT____THREE____ZERO____SIX____SEVEN____EIGHT__.
- NADPH + H+ + Prgstrn c -> 20alpha-Hydroxyprogesterone + NADP+ in the cytosol. Aldo-keto reductase family 1, member C1 (chlordecone reductase; 3-alpha hydroxysteroid dehydrogenase, type I; dihydrodiol dehydrogenase 4), encoded by gp___ONE____ZERO____ZERO____SEVEN____SEVEN____ZERO____ONE____ZERO____ZERO__.
- NAD+ + Prgnlone c -> NADH + H+ + Prgstrn c in the endoplasmic reticulum. 3 beta-hydroxysteroid dehydrogenase/delta 5-->4-isomerase type I, encoded by gp___ONE____ZERO____ZERO____SEVEN____SEVEN____ZERO____NINE____TWO____TWO__ or gp___ONE____ZERO____ZERO____SEVEN____SEVEN____TWO____FIVE____EIGHT____EIGHT__ or gp___ONE____ONE____THREE____EIGHT____THREE____ZERO____SIX____SEVEN____EIGHT__.
- NADPH + H+ + O2 + Prgstrn c -> 17alpha-Hydroxyprogesterone + H2O + NADP+ in the endoplasmic reticulum. Cytochrome P450 17A1, encoded by gp___ONE____ZERO____ZERO____SEVEN____FIVE____EIGHT____SIX____EIGHT____THREE__.
- H+ + 17alpha-Hydroxyprogesterone + NADPH + 0.5 O2 -> Androst-4-ene-3,17-dione + Acetaldehyde + H2O + NADP+ in the endoplasmic reticulum. Cytochrome P450 17A1, encoded by gp___ONE____ZERO____ZERO____SEVEN____FIVE____EIGHT____SIX____EIGHT____THREE__.
- NADH + Androst-4-ene-3,17-dione + H+ -> NAD+ + Tststerone c in the endoplasmic reticulum. 17-beta-hydroxysteroid dehydrogenase, encoded by gp___ONE____ZERO____ZERO____SEVEN____FIVE____ONE____EIGHT____NINE____SEVEN__.
- NADPH + 2 O2 + Tststerone c -> Formate + 2 H2O + Estradiol c + NADP+ in the endoplasmic reticulum. Aromatase, encoded by gp___ONE____ZERO____ZERO____SEVEN____SIX____NINE____ZERO____TWO____FOUR__.
- H+ + Estradiol c + NADPH + O2 -> 4,17 dihydroxy estradiol + H2O + NADP+ in the endoplasmic reticulum. Cytochrome P450 1B1, encoded by gp___ONE____ZERO____ZERO____SEVEN____FIVE____NINE____TWO____FOUR____ONE__ or (gp___ONE____ZERO____ZERO____SEVEN____SIX____SEVEN____THREE____NINE____ONE__ and gp___ONE____ZERO____ZERO____SEVEN____SIX____SIX____FIVE____TWO____FOUR__).
- Estradiol c + UDP-D-glucuronate -> 17beta-estradiol 3-glucosiduronic acid + UDP in the endoplasmic reticulum. UDP-glucuronosyltransferase 1-10 precursor, microsomal, encoded by gp___ONE____ZERO____ZERO____SEVEN____FIVE____FIVE____FOUR____TWO____THREE__.
- H+ + NADPH + O2 + Tststerone c -> 6 beta hydroxy testosterone + H2O + NADP+ in the endoplasmic reticulum. Cytochrome p450 P450 3A7, encoded by gp___ONE____ZERO____ZERO____SEVEN____SIX____SEVEN____THREE____NINE____ONE__ or gp___ONE____ZERO____ZERO____SEVEN____SIX____SIX____FIVE____TWO____FOUR__.
- NADPH + H+ + Tststerone c -> 5alpha-Dihydrotestosterone + NADP+ in the endoplasmic reticulum. 3-oxo-5-alpha-steroid 4-dehydrogenase, encoded by gp___ONE____ZERO____ZERO____SEVEN____SIX____SIX____NINE____ONE____SEVEN__ or gp___ONE____ZERO____ZERO____SEVEN____SIX____ONE____FOUR____FOUR____SEVEN__.
- 5alpha-Dihydrotestosterone + UDP-D-glucuronate -> 5alpha-Dihydrotestosterone glucuronide + UDP in the endoplasmic reticulum. UDP-glucuronosyltransferase 1-10 precursor, microsomal, encoded by gp___ONE____ZERO____ZERO____SEVEN____FIVE____ONE____SEVEN____NINE____EIGHT__ or gp___ONE____ZERO____ZERO____SEVEN____FIVE____ONE____THREE____TWO____FIVE__ or gp___ONE____ZERO____ZERO____SEVEN____SIX____THREE____FOUR____THREE____ZERO__.
- Tststerone c + UDP-D-glucuronate -> Testosterone 3-glucosiduronic acid + UDP in the endoplasmic reticulum. UDP-glucuronosyltransferase 1-10 precursor, microsomal, encoded by gp___ONE____ZERO____ZERO____SEVEN____FIVE____FIVE____FOUR____TWO____THREE__ or (gp___ONE____ZERO____ZERO____SEVEN____FIVE____ONE____SEVEN____NINE____EIGHT__ and gp___ONE____ZERO____ZERO____SEVEN____FIVE____ONE____THREE____TWO____FIVE__ and gp___ONE____ZERO____ZERO____SEVEN____SIX____THREE____FOUR____THREE____ZERO__).
- NADPH + Androst-4-ene-3,17-dione + H+ -> NADP+ + Tststerone c in the endoplasmic reticulum. Testicular 17-beta-hydroxysteroid dehydrogenase, encoded by gp___ONE____ZERO____ZERO____SEVEN____SIX____SEVEN____SIX____FOUR____FOUR__.
- Androst-4-ene-3,17-dione + NADPH + 2 O2 -> Estrone cytosol + Formate + 2 H2O + NADP+ in the endoplasmic reticulum. Aromatase, encoded by gp___ONE____ZERO____ZERO____SEVEN____SIX____NINE____ZERO____TWO____FOUR__.
- Estrone cytosol + NADPH + H+ -> Estradiol c + NADP+ in the endoplasmic reticulum. Testicular 17-beta-hydroxysteroid dehydrogenase, encoded by gp___ONE____ZERO____ZERO____SEVEN____SIX____SEVEN____FIVE____EIGHT____ZERO__.
- Estrone cytosol + NADH + H+ -> Estradiol c + NAD+ in the endoplasmic reticulum. 17-beta-hydroxysteroid dehydrogenase, encoded by gp___ONE____ZERO____ZERO____SEVEN____FIVE____ONE____EIGHT____NINE____SEVEN__.
- H+ + Estrone cytosol + NADPH + O2 -> H2O + 16alpha-Hydroxyestrone + NADP+ in the endoplasmic reticulum. Unspecific Monooxygenase, encoded by gp___ONE____ZERO____ZERO____SEVEN____FIVE____ONE____TWO____SIX____NINE__ or gp___ONE____ZERO____ZERO____SEVEN____FIVE____FIVE____EIGHT____FIVE____ONE__ or gp___ONE____ZERO____ZERO____SEVEN____SIX____FIVE____EIGHT____NINE____ONE__ or (gp___ONE____ZERO____ZERO____SEVEN____SIX____SEVEN____THREE____NINE____ONE__ and gp___ONE____ZERO____ZERO____SEVEN____SIX____SIX____FIVE____TWO____FOUR__) or (gp___ONE____ZERO____ZERO____SEVEN____SEVEN____FOUR____FOUR____ZERO____EIGHT__ and gp___ONE____ZERO____ZERO____SEVEN____FIVE____ZERO____FIVE____ZERO____EIGHT__ and gp___ONE____ZERO____ZERO____SEVEN____SEVEN____FOUR____SIX____NINE____EIGHT__) or gp___ONE____ZERO____ZERO____SIX____EIGHT____NINE____ZERO____THREE____FOUR__ or gp___ONE____ZERO____ZERO____SEVEN____SIX____NINE____ZERO____TWO____FOUR__ or (gp___ONE____ZERO____ZERO____SEVEN____FIVE____FOUR____ONE____SEVEN____SEVEN__ and gp___ONE____ONE____THREE____EIGHT____THREE____ZERO____SIX____SIX____THREE__) or gp___ONE____ZERO____ZERO____SEVEN____SIX____NINE____TWO____FIVE____FIVE__ or (gp___ONE____ZERO____ZERO____SEVEN____SIX____FIVE____FOUR____FOUR____ONE__ and gp___ONE____ZERO____ZERO____SEVEN____SIX____ZERO____TWO____FOUR____EIGHT__ and gp___ONE____ZERO____ZERO____SEVEN____SIX____FIVE____ONE____FIVE____TWO__ and gp___ONE____ZERO____ZERO____SEVEN____SIX____THREE____ONE____SIX____SIX__ and gp___ONE____ZERO____ZERO____SEVEN____FIVE____NINE____SEVEN____EIGHT____SEVEN__ and gp___ONE____ZERO____ZERO____SEVEN____SIX____TWO____EIGHT____SEVEN____SIX__) or gp___ONE____ZERO____ZERO____SEVEN____SEVEN____ONE____SEVEN____EIGHT____SEVEN__ or (gp___ONE____ZERO____ZERO____SEVEN____SEVEN____TWO____SEVEN____SEVEN____SIX__ and gp___ONE____ZERO____ZERO____SEVEN____FIVE____ONE____FOUR____NINE____ONE__ and gp___ONE____ZERO____ZERO____SEVEN____FIVE____TWO____ZERO____SIX____FOUR__) or (gp___ONE____ZERO____ZERO____SEVEN____SIX____FIVE____ZERO____FIVE____SEVEN__ and gp___ONE____ZERO____ZERO____SEVEN____SIX____FOUR____FOUR____SEVEN____ONE__) or gp___ONE____ZERO____ZERO____SEVEN____FIVE____NINE____TWO____FOUR____ONE__ or gp___ONE____ZERO____ZERO____SEVEN____SIX____SIX____EIGHT____FIVE____FOUR__ or gp___ONE____ZERO____ZERO____SEVEN____SEVEN____TWO____ONE____NINE____THREE__ or (gp___ONE____ZERO____ZERO____SEVEN____SEVEN____FOUR____FIVE____NINE____FOUR__ and gp___ONE____ZERO____ZERO____SEVEN____FIVE____FOUR____EIGHT____ZERO____SEVEN__ and gp___ONE____ZERO____ZERO____SEVEN____SEVEN____THREE____THREE____TWO____SIX__).
- Estrone cytosol + UDP-D-glucuronate -> Estrone 3-glucosiduronic acid + UDP in the endoplasmic reticulum. UDP-glucuronosyltransferase 1-10 precursor, microsomal, encoded by gp___ONE____ZERO____ZERO____SEVEN____FIVE____FIVE____FOUR____TWO____THREE__.
- H+ + Androst-4-ene-3,17-dione + NADPH -> 5alpha-androstane-3,17-dione + NADP+ in the endoplasmic reticulum. 3-oxo-5-alpha-steroid 4-dehydrogenase, encoded by gp___ONE____ZERO____ZERO____SEVEN____SIX____ONE____FOUR____FOUR____SEVEN__ or gp___ONE____ZERO____ZERO____SEVEN____SIX____SIX____NINE____ONE____SEVEN__.
- NADPH + 17alpha-Hydroxyprogesterone + H+ + O2 -> 11docrtsl c + H2O + NADP+ in the endoplasmic reticulum. Steroid 21-hydroxylase, encoded by gp___ONE____ZERO____ZERO____SEVEN____SIX____SEVEN____SIX____NINE____ONE__.
- NADPH + H+ + O2 + Prgstrn c -> 11-Deoxycorticosterone + H2O + NADP+ in the endoplasmic reticulum. Steroid 21-hydroxylase, encoded by gp___ONE____ZERO____ZERO____SEVEN____SIX____SEVEN____SIX____NINE____ONE__.
- 17alpha-Hydroxypregnenolone + NAD+ -> 17alpha-Hydroxyprogesterone + NADH + H+ in the cytosol. 3 beta-hydroxysteroid dehydrogenase/delta 5-->4-isomerase type I, encoded by gp___ONE____ZERO____ZERO____SEVEN____SEVEN____ZERO____NINE____TWO____TWO__ or gp___ONE____ZERO____ZERO____SEVEN____SEVEN____TWO____FIVE____EIGHT____EIGHT__ or gp___ONE____ONE____THREE____EIGHT____THREE____ZERO____SIX____SEVEN____EIGHT__.
- 5-hydroxy-L-lysine + GTP <-> H+ + (5R)-5-phosphooxy-L-lysine + GDP in the cytosol. HYDROXYLYSINE-KINASE-RXN, encoded by gp_EGW__ZERO____THREE____SEVEN____FIVE____THREE______FOUR____SIX______ONE__.
- (5R)-5-phosphooxy-L-lysine + H2O <-> phosphate + (S)-2-amino-6-oxohexanoate + ammonium in the cytosol. RXN-13609, encoded by gp_EGW__ONE____ZERO____FOUR____FOUR____SEVEN______FOUR____SIX______ONE__ or gp_EGW__ZERO____THREE____ZERO____THREE____EIGHT______FOUR____SIX______ONE__.
- (S)-2-amino-6-oxohexanoate + H2O + NAD+ <-> NADH + 2 H+ + L-2-aminoadipate in the cytosol. L-α-aminoadipate δ-semialdehyde:NAD oxidoreductase, encoded by gp_EGV__NINE____TWO____NINE____ONE____ONE______FOUR____SIX______ONE__ or gp_EGW__ONE____FOUR____TWO____EIGHT____TWO______FOUR____SIX______ONE__.
- Ibuprofen-R + H+ + NADPH + O2 -> H2O + 2-hydroxy-R-ibuprofen + NADP+ in the endoplasmic reticulum. Oxidation of R-ibuprofen to 2-hydroxy-ibuprofen in heaptocytes, encoded by (gp___ONE____ZERO____ZERO____SEVEN____FIVE____FOUR____ONE____SEVEN____SEVEN__ and gp___ONE____ONE____THREE____EIGHT____THREE____ZERO____SIX____SIX____THREE__) or (gp___ONE____ZERO____ZERO____SEVEN____SIX____SEVEN____THREE____NINE____ONE__ and gp___ONE____ZERO____ZERO____SEVEN____SIX____SIX____FIVE____TWO____FOUR__) or gp___ONE____ZERO____ZERO____SEVEN____SEVEN____THREE____FOUR____THREE____THREE__ or gp___ONE____ZERO____ZERO____SEVEN____FIVE____TWO____THREE____SEVEN____ONE__ or gp___ONE____ZERO____ZERO____SEVEN____SIX____ONE____FOUR____SIX____FOUR__ or gp___ONE____ZERO____ZERO____SEVEN____SEVEN____TWO____EIGHT____FIVE____NINE__ or gp___ONE____ZERO____ZERO____SEVEN____FIVE____ONE____FOUR____NINE____TWO__ or gp___ONE____ZERO____ZERO____SEVEN____FIVE____EIGHT____TWO____SEVEN____EIGHT__.
- Ibuprofen-S + UDP-D-glucuronate -> Ibuprofen acyl glucuronide + UDP in the endoplasmic reticulum. Glucuronidation of ibuprofen in hepatocytes, encoded by gp___ONE____ZERO____ZERO____SEVEN____FIVE____FIVE____FOUR____TWO____THREE__ or (gp___ONE____ZERO____ZERO____SEVEN____FIVE____ONE____SEVEN____NINE____EIGHT__ and gp___ONE____ZERO____ZERO____SEVEN____FIVE____ONE____THREE____TWO____FIVE__ and gp___ONE____ZERO____ZERO____SEVEN____SIX____THREE____FOUR____THREE____ZERO__).
- Isocitrate + NADP+ -> 2-Oxoglutarate + CO2 + NADPH in the compartment x. Isocitrate dehydrogenase  NADP, encoded by gp___ONE____ZERO____ZERO____SEVEN____FIVE____EIGHT____NINE____FIVE____EIGHT__.
- 2-Oxoglutarate + O2 + Phytanoyl-CoA(4-) -> CO2 + 2-Hydroxyphytanoyl-CoA + Succinate in the compartment x. Phytanoyl-CoA dioxygenase, peroxisomal, encoded by gp___ONE____ZERO____ZERO____SEVEN____SEVEN____FOUR____SEVEN____THREE____TWO__.
- H2O + NADP+ + 2-Hydroxyphytanoyl-CoA -> Formyl-CoA(4-) + NADPH + 2 H+ + Pristanic acid in the compartment x. Fatty acid alpha oxidation(2-Hydroxyphytanoyl-CoA)(nadp)x, encoded by gp___ONE____ZERO____ZERO____SEVEN____SIX____SEVEN____FIVE____ONE____FOUR__ or gp___ONE____ZERO____ZERO____SEVEN____FIVE____SEVEN____SIX____FIVE____EIGHT__.
- ATP + CoA + Pristanic acid -> AMP + Diphosphate + Pristanoyl-CoA; 2,6,10,14-tetramethylpentadecanoyl-CoA in the compartment x. Fatty acid activation(C15)x, encoded by gp___ONE____ZERO____ZERO____SEVEN____FIVE____FOUR____ONE____NINE____ZERO__.
- Pristanoyl-CoA; 2,6,10,14-tetramethylpentadecanoyl-CoA + CoA + H2O + O2 + NAD+ -> Hydrogen peroxide + NADH + Propanoyl-CoA + 4,8,12-Trimethyl Tridecanoyl Coenzyme A + H+ in the compartment x. Fatty Acid Beta Oxidation (C15Br->C13Br), Peroxisomal, encoded by gp___ONE____ZERO____ZERO____SEVEN____SIX____SEVEN____ZERO____SIX____ZERO__ or gp___ONE____ZERO____THREE____ONE____SIX____ONE____ONE____ZERO____FOUR__ or gp___ONE____ZERO____ZERO____SEVEN____FIVE____FOUR____EIGHT____ONE____THREE__ or gp___ONE____ZERO____ZERO____SEVEN____FIVE____THREE____NINE____FOUR____THREE__ or gp___ONE____ZERO____ZERO____SEVEN____FIVE____FOUR____SIX____NINE____EIGHT__.
- 4,8,12-Trimethyl Tridecanoyl Coenzyme A + CoA + O2 + H2O + NAD+ -> Acetyl-CoA + Hydrogen peroxide + NADH + H+ + 2,6,10-Trimethyl Undecanoyl Coenzyme A in the compartment x. Fatty Acid Beta Oxidation (C13Br->C11Br), Peroxisomal, encoded by gp___ONE____ZERO____ZERO____SEVEN____SIX____SEVEN____ZERO____SIX____ZERO__ or gp___ONE____ZERO____THREE____ONE____SIX____ONE____ONE____ZERO____FOUR__ or gp___ONE____ZERO____ZERO____SEVEN____FIVE____FOUR____EIGHT____ONE____THREE__ or gp___ONE____ZERO____ZERO____SEVEN____FIVE____THREE____NINE____FOUR____THREE__ or gp___ONE____ZERO____ZERO____SEVEN____FIVE____FOUR____SIX____NINE____EIGHT__.
- H2O + CoA + H+ + NAD+ + O2 + 2,6,10-Trimethyl Undecanoyl Coenzyme A -> 4,8 dimethylnonanoyl-CoA + Hydrogen peroxide + NADH + Propanoyl-CoA in the compartment x. Fatty Acid Beta Oxidation (C11Br->C9Br), Peroxisomal, encoded by gp___ONE____ZERO____ZERO____SEVEN____SIX____SEVEN____ZERO____SIX____ZERO__ or gp___ONE____ZERO____THREE____ONE____SIX____ONE____ONE____ZERO____FOUR__ or gp___ONE____ZERO____ZERO____SEVEN____FIVE____FOUR____EIGHT____ONE____THREE__ or gp___ONE____ZERO____ZERO____SEVEN____FIVE____THREE____NINE____FOUR____THREE__ or gp___ONE____ZERO____ZERO____SEVEN____FIVE____FOUR____SIX____NINE____EIGHT__.
- L-Carnitine + 4,8 dimethylnonanoyl-CoA <-> CoA + 4,8 dimethylnonanoyl carnitine in the compartment x. Carnitine dimethyl nonanoyl transferase, revsible, peroxisomal, encoded by gp___ONE____ZERO____ZERO____SEVEN____FIVE____ZERO____NINE____NINE____FIVE__ or gp___ONE____ZERO____ZERO____SEVEN____SIX____TWO____ONE____NINE____EIGHT__.
- L-Carnitine + Propanoyl-CoA <-> CoA + Propionyl-carnitine in the compartment x. Carnitine O-aceyltransferase, peroxisomal, encoded by gp___ONE____ZERO____ZERO____SEVEN____SIX____TWO____ONE____NINE____EIGHT__.
- Propanoyl-CoA + Chenodeoxycholoyl coenzyme a + 4 H+ -> CoA + 3alpha,7alpha-Dihydroxy-5beta-cholestanoyl-CoA + H2O in the compartment x. Propanoyl Coenzyme A:Acetyl Coenzyme A C-Acyltransferase Bile Acid Biosynthesis, encoded by (gp___ONE____ZERO____ZERO____SEVEN____SIX____FIVE____EIGHT____TWO____NINE__ and gp___ONE____ZERO____ZERO____SEVEN____FIVE____EIGHT____TWO____THREE____NINE__) or (gp___ONE____ZERO____ZERO____SEVEN____FIVE____THREE____NINE____FOUR____THREE__ and gp___ONE____ZERO____ZERO____SEVEN____FIVE____EIGHT____TWO____THREE____NINE__ and gp___ONE____ZERO____ZERO____SEVEN____FIVE____FOUR____EIGHT____ONE____THREE__).
- 3alpha,7alpha-Dihydroxy-5beta-cholestanoyl-CoA + 0.5 O2 -> 3alpha,7alpha-Dihydroxy-5beta-cholest-24-enoyl-CoA + H2O in the compartment x. Alpha-methylacyl-CoA racemase (reductase), encoded by gp___ONE____ZERO____ZERO____SEVEN____FIVE____EIGHT____TWO____SEVEN____EIGHT__.
- 3alpha,7alpha-Dihydroxy-5beta-cholest-24-enoyl-CoA + 0.5 O2 + FADH2 -> FAD + 3alpha,7alpha,24-Trihydroxy-5beta-cholestanoyl-CoA in the compartment x. Acyl-Coenzyme A oxidase 2, branched chain, encoded by gp___ONE____ZERO____ZERO____SEVEN____SIX____SIX____ZERO____FOUR____THREE__.
- 2 H+ + 2 NADPH + O2 + 3alpha,7alpha,24-Trihydroxy-5beta-cholestanoyl-CoA -> 3 H2O + 3alpha,7alpha-Dihydroxy-5beta-cholest-24-enoyl-CoA + 2 NADP+ in the compartment x. Hydroxysteroid (17-Beta) Dehydrogenase 4, encoded by gp___ONE____ZERO____THREE____ONE____SIX____ONE____ONE____ZERO____FOUR__.
- 3 CO2 + 8 CoA + 7 3alpha,7alpha-Dihydroxy-5beta-cholest-24-enoyl-CoA + 2 H2O -> 7 Chenodeoxyglycocholoyl-CoA + 8 Propanoyl-CoA in the compartment x. Peroxisomal Thiolase 2, encoded by gp___ONE____ZERO____ZERO____SEVEN____FIVE____SEVEN____FIVE____FIVE____EIGHT__.
- CoA + 3alpha,7alpha-Dihydroxy-5beta-cholestanoyl-CoA + O2 -> Chenodeoxycholoyl coenzyme a + H2O + Propanoyl-CoA in the compartment x. Peroxisomal thiolase 2, encoded by gp___ONE____ZERO____ZERO____SEVEN____FIVE____SEVEN____FIVE____FIVE____EIGHT__.
- Chenodeoxycholoyl coenzyme a + Taurine <-> CoA + Taurochenodeoxycholate in the compartment x. Bile acid Coenzyme A: amino acid N-acyltransferase, encoded by gp___ONE____ZERO____ZERO____SEVEN____FIVE____SIX____TWO____FIVE____TWO__.
- 3 CoA + 3 H2O + 3 NAD+ + 2 O2 + Pristanoyl-CoA; 2,6,10,14-tetramethylpentadecanoyl-CoA -> 2 Hydrogen peroxide + Acetyl-CoA + 3 H+ + 4,8 dimethylnonanoyl-CoA + 3 NADH + 2 Propanoyl-CoA in the compartment x. Peroxisomal lumped long chain fatty acid oxidation, encoded by gp___ONE____ZERO____ZERO____SEVEN____SIX____SEVEN____ZERO____SIX____ZERO__ or gp___ONE____ZERO____THREE____ONE____SIX____ONE____ONE____ZERO____FOUR__ or gp___ONE____ZERO____ZERO____SEVEN____FIVE____FOUR____EIGHT____ONE____THREE__ or gp___ONE____ZERO____ZERO____SEVEN____FIVE____THREE____NINE____FOUR____THREE__ or gp___ONE____ZERO____ZERO____SEVEN____FIVE____FOUR____SIX____NINE____EIGHT__.
- Pristanoyl-CoA; 2,6,10,14-tetramethylpentadecanoyl-CoA + H2O -> H+ + CoA + Pristanic acid in the compartment x. Peroxisomal acyl-CoA thioesterase, encoded by gp___ONE____ZERO____ZERO____SEVEN____SEVEN____THREE____FOUR____THREE____THREE__ or gp___ONE____ZERO____ZERO____SEVEN____SEVEN____TWO____EIGHT____FIVE____NINE__.
- ATP + CoA + Pristanic acid -> (2S)-Pristanoyl Coenzyme A + AMP + Diphosphate in the compartment x. Long-Chain-Fatty-Acid- Coenzyme A Ligase, encoded by gp___ONE____ZERO____ZERO____SEVEN____FIVE____FOUR____ONE____NINE____ZERO__ or gp___ONE____ZERO____ZERO____SEVEN____SIX____ZERO____FOUR____NINE____SIX__ or gp___ONE____ZERO____ZERO____SEVEN____FIVE____TWO____FIVE____EIGHT____THREE__ or gp___ONE____ZERO____ZERO____SEVEN____FIVE____ONE____FOUR____NINE____TWO__ or gp___ONE____ZERO____ZERO____SEVEN____SEVEN____THREE____TWO____SIX____FOUR__ or gp___ONE____ZERO____ZERO____SEVEN____SIX____TWO____EIGHT____NINE____FOUR__.
- (2S)-Pristanoyl Coenzyme A <-> (2R)-pristanoyl-CoA in the compartment x. Alpha-Methylacyl Coenzyme A Racemase, encoded by gp___ONE____ZERO____ZERO____SEVEN____FIVE____EIGHT____TWO____SEVEN____EIGHT__.
- O2 + (2S)-Pristanoyl Coenzyme A -> Trans-2,3-Dehydropristanoyl Coenzyme A + Hydrogen peroxide in the compartment x. Acyl Coenzyme A Oxidase, encoded by gp___ONE____ZERO____ZERO____SEVEN____SIX____SEVEN____ZERO____SIX____ZERO__ or gp___ONE____ZERO____ZERO____SEVEN____SIX____SIX____ZERO____FOUR____THREE__ or gp___ONE____ZERO____ZERO____SIX____EIGHT____NINE____ONE____NINE____NINE__.